Purine and Pyrimidine Biosynthesis in Brevibacterium ravenspurgense 5401308 CCUG 53855
Subsystem of EMBL GEMs Brevibacterium ravenspurgense 5401308 CCUG 53855, a genome-scale metabolic model of Brevibacterium ravenspurgense 5401308 CCUG 53855. It holds 20 reactions and 19 genes.
The model file names no subsystems; reactions are grouped by the subsystem or pathway that their identifiers have in BiGG, VMH, KEGG or MetaCyc, so a group may be only a fragment of its pathway.

1. Adenylosuccinate synthase, EC 6.3.4.4
   L-Aspartate + GTP + IMP → N6-(1,2-Dicarboxyethyl)-AMP + GDP + 2 H+ + Phosphate  (cytosol)
   Genes: WP_019175897.1

2. Adenylsuccinate lyase, EC 4.3.2.2
   N6-(1,2-Dicarboxyethyl)-AMP ⇌ AMP + Fumarate  (cytosol)
   Genes: WP_019174284.1

3. Adenylosuccinate lyase, EC 4.3.2.2
   (S)-2-[5-Amino-1-(5-phospho-D-ribosyl)imidazole-4-carboxamido]succinate ⇌ 5-Amino-1-(5-Phospho-D-ribosyl)imidazole-4-carboxamide + Fumarate  (cytosol)
   Genes: WP_019174284.1

4. Phosphoribosylaminoimidazolecarboxamide formyltransferase, EC 2.1.2.3
   10-Formyltetrahydrofolate + 5-Amino-1-(5-Phospho-D-ribosyl)imidazole-4-carboxamide ⇌ 5-Formamido-1-(5-phospho-D-ribosyl)imidazole-4-carboxamide + 5,6,7,8-Tetrahydrofolate  (cytosol)
   Genes: WP_019175688.1

5. IMP cyclohydrolase, EC 3.5.4.10
   H2O + IMP ⇌ 5-Formamido-1-(5-phospho-D-ribosyl)imidazole-4-carboxamide  (cytosol)
   Genes: WP_019175688.1

6. Phosphoribosylglycinamide formyltransferase, EC 2.1.2.2
   10-Formyltetrahydrofolate + N1-(5-Phospho-D-ribosyl)glycinamide ⇌ N2-Formyl-N1-(5-phospho-D-ribosyl)glycinamide + H+ + 5,6,7,8-Tetrahydrofolate  (cytosol)
   Genes: WP_019175689.1

7. Phosphoribosylformylglycinamidine synthase, EC 6.3.5.3
   ATP + N2-Formyl-N1-(5-phospho-D-ribosyl)glycinamide + L-Glutamine + H2O → ADP + 2-(Formamido)-N1-(5-phospho-D-ribosyl)acetamidine + L-Glutamate + H+ + Phosphate  (cytosol)
   Genes: WP_019175885.1 and WP_019175890.1

8. Phosphoribosylaminoimidazole synthase, EC 6.3.3.1
   ATP + 2-(Formamido)-N1-(5-phospho-D-ribosyl)acetamidine → ADP + 5-amino-1-(5-phospho-D-ribosyl)imidazole + 2 H+ + Phosphate  (cytosol)
   Genes: WP_019175877.1

9. Aspartate carbamoyltransferase, EC 2.1.3.2
   L-Aspartate + Carbamoyl phosphate → N-Carbamoyl-L-aspartate + H+ + Phosphate  (cytosol)
   Genes: WP_019175121.1

10. Dihydroorotase, EC 3.5.2.3
   (S)-Dihydroorotate + H2O ⇌ N-Carbamoyl-L-aspartate + H+  (cytosol)
   Genes: WP_019175120.1

11. Dihydoorotic acid dehydrogenase (quinone8)
   (S)-Dihydroorotate + Ubiquinone-8 → Orotate + Ubiquinol-8  (cytosol)
   Genes: WP_019174954.1

12. Orotate phosphoribosyltransferase, EC 2.4.2.10
   Orotidine 5'-phosphate + Diphosphate ⇌ Orotate + 5-Phospho-alpha-D-ribose 1-diphosphate  (cytosol)
   Genes: WP_019175916.1

13. Glutamine phosphoribosyldiphosphate amidotransferase, EC 2.4.2.14
   L-Glutamine + H2O + 5-Phospho-alpha-D-ribose 1-diphosphate → L-Glutamate + Diphosphate + 5-Phospho-beta-D-ribosylamine  (cytosol)
   Genes: WP_019174911.1 or WP_019175878.1

14. Phosphoribosylglycinamide synthase, EC 6.3.4.13
   ATP + Glycine + 5-Phospho-beta-D-ribosylamine ⇌ ADP + N1-(5-Phospho-D-ribosyl)glycinamide + H+ + Phosphate  (cytosol)
   Genes: WP_026022845.1

15. Dihydroorotic acid (menaquinone-8)
   (S)-Dihydroorotate + Menaquinone 8 → Menaquinol 8 + Orotate  (cytosol)
   Genes: WP_019174954.1

16. IMP dehydrogenase, EC 1.1.1.205
   H2O + IMP + NAD+ → H+ + NADH + Xanthosine 5'-phosphate  (cytosol)
   Genes: WP_026022859.1

17. GMP synthase, EC 6.3.5.2
   ATP + Ammonium + Xanthosine 5'-phosphate → AMP + GMP + 2 H+ + Diphosphate  (cytosol)
   Genes: WP_019175537.1

18. GMP synthase, EC 6.3.5.2
   ATP + L-Glutamine + H2O + Xanthosine 5'-phosphate → AMP + L-Glutamate + GMP + 2 H+ + Diphosphate  (cytosol)
   Genes: WP_019175537.1 or WP_019176044.1

19. Orotidine-5'-phosphate decarboxylase, EC 4.1.1.23
   H+ + Orotidine 5'-phosphate → CO2 + UMP  (cytosol)
   Genes: WP_019175116.1

20. Phosphoribosylaminoimidazolesuccinocarboxamide synthase, EC 6.3.2.6
   5-amino-1-(5-phospho-D-ribosyl)imidazole-4-carboxylate + L-Aspartate + ATP → (S)-2-[5-Amino-1-(5-phospho-D-ribosyl)imidazole-4-carboxamido]succinate + ADP + H+ + Phosphate  (cytosol)
   Genes: WP_019175883.1